Glycolysis / Gluconeogenesis in an organism or community that the file does not name
Subsystem of Cherry (AsaLap/PlantGEMs), a genome-scale metabolic model of an organism or community that the file does not name. It holds 24 reactions and 58 genes.

1. enolase, putative (R00658_c), EC 4.2.1.11
   2-Phospho-D-glycerate_c <-> Phosphoenolpyruvate_c + H2O_c  (cytosol)
   Genes: mRNA:PAV05_REGINAg0258031 or mRNA:PAV07_REGINAg0338701 or mRNA:PAV02_REGINAg0131971 or mRNA:PAV06_REGINAg0270701 or mRNA:PAV07_REGINAg0338701 or mRNA:PAV02_REGINAg0131971 or mRNA:PAV06_REGINAg0270701

2. pyruvate kinase, putative (R00200_c), EC 2.7.1.40
   ADP_c + Phosphoenolpyruvate_c -> ATP_c + Pyruvate_c  (cytosol)
   Genes: mRNA:PAV05_REGINAg0230291 or mRNA:PAV02_REGINAg0134771 or mRNA:PAV06_REGINAg0262721 or mRNA:000351F_QUIVER_OBJg0442391 or mRNA:PAV04_REGINAg0202461 or mRNA:000752F_QUIVER_OBJg0473561 or mRNA:PAV06_REGINAg0262721 or mRNA:000351F_QUIVER_OBJg0442391 or mRNA:PAV04_REGINAg0202461 or mRNA:000752F_QUIVER_OBJg0473561 or mRNA:PAV07_REGINAg0339001 or mRNA:PAV02_REGINAg0103431 or mRNA:000136F_QUIVER_OBJg0421811 or mRNA:PAV02_REGINAg0103391 or mRNA:PAV06_REGINAg0262721 or mRNA:000351F_QUIVER_OBJg0442391 or mRNA:PAV04_REGINAg0202461 or mRNA:000752F_QUIVER_OBJg0473561 or mRNA:PAV06_REGINAg0262721 or mRNA:000351F_QUIVER_OBJg0442391 or mRNA:PAV04_REGINAg0202461 or mRNA:000752F_QUIVER_OBJg0473561 or mRNA:PAV06_REGINAg0262721 or mRNA:000351F_QUIVER_OBJg0442391 or mRNA:PAV04_REGINAg0202461 or mRNA:000752F_QUIVER_OBJg0473561 or mRNA:000351F_QUIVER_OBJg0442391 or mRNA:PAV06_REGINAg0262721 or mRNA:000752F_QUIVER_OBJg0473561 or mRNA:PAV04_REGINAg0202461 or mRNA:PAV02_REGINAg0134771 or mRNA:PAV05_REGINAg0230291 or mRNA:PAV06_REGINAg0262721 or mRNA:000351F_QUIVER_OBJg0442391 or mRNA:PAV04_REGINAg0202461 or mRNA:000752F_QUIVER_OBJg0473561 or mRNA:000351F_QUIVER_OBJg0442391 or mRNA:PAV06_REGINAg0262721 or mRNA:PAV04_REGINAg0202461 or mRNA:000752F_QUIVER_OBJg0473561

3. phosphoglycerate kinase, putative (R01512_c), EC 2.7.2.3
   3-Phospho-D-glycerate_c + ATP_c <-> ADP_c + 3-Phospho-D-glyceroyl phosphate  (cytosol)
   Genes: mRNA:PAV04_REGINAg0202441 or mRNA:PAV04_REGINAg0202451 or mRNA:PAV04_REGINAg0202451 or mRNA:PAV04_REGINAg0202441 or mRNA:PAV04_REGINAg0202441 or mRNA:PAV04_REGINAg0202451

4. glyceraldehyde 3-phosphate dehydrogenase, chloroplast, putative / NADP-dependent glyceraldehydephosphate dehydrogenase, putative (R01061_c), EC 1.2.1.12, 1.2.1.13, 1.2.1.59
   (2R)-2-Hydroxy-3-(phosphonooxy)-propanal_c + Orthophosphate_c + NAD+ <-> 3-Phospho-D-glyceroyl phosphate + NADH + H+_c  (cytosol)
   Genes: mRNA:PAV03_REGINAg0183851 or mRNA:PAV01_REGINAg0036821 or mRNA:PAV05_REGINAg0251051 or mRNA:PAV03_REGINAg0181921 or mRNA:PAV04_REGINAg0202111 or mRNA:PAV04_REGINAg0202111 or mRNA:PAV01_REGINAg0036821 or mRNA:PAV05_REGINAg0251051 or mRNA:PAV03_REGINAg0181921 or mRNA:PAV05_REGINAg0233491 or mRNA:PAV03_REGINAg0183851 or mRNA:PAV04_REGINAg0202111 or mRNA:PAV01_REGINAg0036821 or mRNA:PAV05_REGINAg0251051 or mRNA:PAV03_REGINAg0181921 or mRNA:PAV01_REGINAg0036821 or mRNA:PAV05_REGINAg0251051 or mRNA:PAV03_REGINAg0181921 or mRNA:PAV04_REGINAg0202111 or mRNA:PAV03_REGINAg0183851 or mRNA:PAV05_REGINAg0233491

5. L-lactate dehydrogenase, putative (R00703_c), EC 1.1.1.27
   (S)-Lactate + NAD+ <-> Pyruvate_c + NADH + H+_c  (cytosol)
   Genes: mRNA:PAV05_REGINAg0239601 or mRNA:PAV01_REGINAg0050451

6. pyruvate dehydrogenase E1 component alpha subunit, chloroplast (R00014_c), EC 1.2.4.1, 2.2.1.6, 4.1.1.1
   Thiamin diphosphate_c + Pyruvate_c -> 2-(alpha-Hydroxyethyl)thiamine diphosphate + CO2_c  (cytosol)
   Genes: mRNA:PAV02_REGINAg0120021 or mRNA:PAV01_REGINAg0040631 or mRNA:PAV04_REGINAg0195421 or mRNA:000387F_QUIVER_OBJg0446981 or mRNA:PAV01_REGINAg0040631 or mRNA:PAV04_REGINAg0195421 or mRNA:000387F_QUIVER_OBJg0446981 or mRNA:PAV08_REGINAg0359611 or mRNA:PAV05_REGINAg0230211 or mRNA:PAV06_REGINAg0269461 or mRNA:000579F_QUIVER_OBJg0464441 or mRNA:PAV06_REGINAg0304141 or mRNA:PAV06_REGINAg0269461 or mRNA:000579F_QUIVER_OBJg0464441 or mRNA:PAV06_REGINAg0304141 or mRNA:PAV06_REGINAg0269461 or mRNA:000579F_QUIVER_OBJg0464441 or mRNA:PAV06_REGINAg0304141 or mRNA:PAV01_REGINAg0034781 or mRNA:PAV06_REGINAg0269461 or mRNA:000579F_QUIVER_OBJg0464441 or mRNA:PAV06_REGINAg0304141

7. pyruvate decarboxylase, putative (R00755_c), EC 4.1.1.1
   2-(alpha-Hydroxyethyl)thiamine diphosphate -> Acetaldehyde + Thiamin diphosphate_c  (cytosol)
   Genes: mRNA:PAV06_REGINAg0269461 or mRNA:000579F_QUIVER_OBJg0464441 or mRNA:PAV06_REGINAg0304141 or mRNA:PAV06_REGINAg0269461 or mRNA:000579F_QUIVER_OBJg0464441 or mRNA:PAV06_REGINAg0304141 or mRNA:PAV06_REGINAg0269461 or mRNA:000579F_QUIVER_OBJg0464441 or mRNA:PAV06_REGINAg0304141 or mRNA:PAV06_REGINAg0269461 or mRNA:000579F_QUIVER_OBJg0464441 or mRNA:PAV06_REGINAg0304141

8. pyruvate dehydrogenase E1 component alpha subunit, chloroplast (R03270_c), EC 1.2.4.1
   2-(alpha-Hydroxyethyl)thiamine diphosphate + Lipoamide -> S-Acetyldihydrolipoamide + Thiamin diphosphate_c  (cytosol)
   Genes: mRNA:PAV02_REGINAg0120021 or mRNA:PAV01_REGINAg0040631 or mRNA:PAV04_REGINAg0195421 or mRNA:000387F_QUIVER_OBJg0446981 or mRNA:PAV01_REGINAg0040631 or mRNA:PAV04_REGINAg0195421 or mRNA:000387F_QUIVER_OBJg0446981 or mRNA:PAV01_REGINAg0034781

9. hexokinase, putative (R01600_c), EC 2.7.1.2
   ATP_c + beta-D-Glucose -> beta-D-Glucose 6-phosphate + ADP_c  (cytosol)
   Genes: mRNA:PAV01_REGINAg0054341 or mRNA:PAV07_REGINAg0352201 or mRNA:SCA_202g0407601 or mRNA:PAV01_REGINAg0054341 or mRNA:PAV07_REGINAg0352201 or mRNA:PAV04_REGINAg0221751 or mRNA:SCA_202g0407601 or mRNA:PAV07_REGINAg0352201 or mRNA:PAV01_REGINAg0054341 or mRNA:PAV04_REGINAg0221751 or mRNA:PAV06_REGINAg0294701 or mRNA:PAV06_REGINAg0294251

10. glucose-6-phosphate isomerase, putative (R03321_c), EC 5.3.1.9
   beta-D-Glucose 6-phosphate <-> beta-D-Fructose 6-phosphate  (cytosol)
   Genes: mRNA:PAV01_REGINAg0074671 or mRNA:PAV01_REGINAg0055981

11. glucose-6-phosphate isomerase, putative (R02740_c), EC 5.3.1.9
   alpha-D-Glucose 6-phosphate_c <-> beta-D-Fructose 6-phosphate  (cytosol)
   Genes: mRNA:PAV01_REGINAg0074671 or mRNA:PAV01_REGINAg0055981

12. hexokinase, putative (R01786_c), EC 2.7.1.2
   ATP_c + alpha-D-Glucose_c -> ADP_c + alpha-D-Glucose 6-phosphate_c  (cytosol)
   Genes: mRNA:PAV01_REGINAg0054341 or mRNA:PAV07_REGINAg0352201 or mRNA:SCA_202g0407601 or mRNA:PAV01_REGINAg0054341 or mRNA:PAV07_REGINAg0352201 or mRNA:PAV04_REGINAg0221751 or mRNA:SCA_202g0407601 or mRNA:PAV07_REGINAg0352201 or mRNA:PAV01_REGINAg0054341 or mRNA:PAV04_REGINAg0221751 or mRNA:PAV06_REGINAg0294701 or mRNA:PAV06_REGINAg0294251

13. enolase, putative (R00658_p), EC 4.2.1.11
   2-Phospho-D-glycerate_p <-> Phosphoenolpyruvate_p + H2O_p  (compartment p)
   Genes: mRNA:PAV05_REGINAg0258031 or mRNA:PAV07_REGINAg0338701 or mRNA:PAV02_REGINAg0131971 or mRNA:PAV06_REGINAg0270701 or mRNA:PAV07_REGINAg0338701 or mRNA:PAV02_REGINAg0131971 or mRNA:PAV06_REGINAg0270701

14. pyruvate kinase, putative (R00200_p), EC 2.7.1.40
   ADP_p + Phosphoenolpyruvate_p -> ATP_p + Pyruvate_p  (compartment p)
   Genes: mRNA:PAV05_REGINAg0230291 or mRNA:PAV02_REGINAg0134771 or mRNA:PAV06_REGINAg0262721 or mRNA:000351F_QUIVER_OBJg0442391 or mRNA:PAV04_REGINAg0202461 or mRNA:000752F_QUIVER_OBJg0473561 or mRNA:PAV06_REGINAg0262721 or mRNA:000351F_QUIVER_OBJg0442391 or mRNA:PAV04_REGINAg0202461 or mRNA:000752F_QUIVER_OBJg0473561 or mRNA:PAV07_REGINAg0339001 or mRNA:PAV02_REGINAg0103431 or mRNA:000136F_QUIVER_OBJg0421811 or mRNA:PAV02_REGINAg0103391 or mRNA:PAV06_REGINAg0262721 or mRNA:000351F_QUIVER_OBJg0442391 or mRNA:PAV04_REGINAg0202461 or mRNA:000752F_QUIVER_OBJg0473561 or mRNA:PAV06_REGINAg0262721 or mRNA:000351F_QUIVER_OBJg0442391 or mRNA:PAV04_REGINAg0202461 or mRNA:000752F_QUIVER_OBJg0473561 or mRNA:PAV06_REGINAg0262721 or mRNA:000351F_QUIVER_OBJg0442391 or mRNA:PAV04_REGINAg0202461 or mRNA:000752F_QUIVER_OBJg0473561 or mRNA:000351F_QUIVER_OBJg0442391 or mRNA:PAV06_REGINAg0262721 or mRNA:000752F_QUIVER_OBJg0473561 or mRNA:PAV04_REGINAg0202461 or mRNA:PAV02_REGINAg0134771 or mRNA:PAV05_REGINAg0230291 or mRNA:PAV06_REGINAg0262721 or mRNA:000351F_QUIVER_OBJg0442391 or mRNA:PAV04_REGINAg0202461 or mRNA:000752F_QUIVER_OBJg0473561 or mRNA:000351F_QUIVER_OBJg0442391 or mRNA:PAV06_REGINAg0262721 or mRNA:PAV04_REGINAg0202461 or mRNA:000752F_QUIVER_OBJg0473561

15. phosphoglycerate kinase, putative (R01512_p), EC 2.7.2.3
   ATP_p + 3-Phospho-D-glycerate_p <-> ADP_p + 3-Phospho-D-glyceroyl phosphate  (compartment p)
   Genes: mRNA:PAV04_REGINAg0202441 or mRNA:PAV04_REGINAg0202451 or mRNA:PAV04_REGINAg0202451 or mRNA:PAV04_REGINAg0202441 or mRNA:PAV04_REGINAg0202441 or mRNA:PAV04_REGINAg0202451

16. glyceraldehyde 3-phosphate dehydrogenase A, chloroplast (GAPA) / NADP-dependent glyceraldehydephosphate dehydrogenase subunit A (R01061_p), EC 1.2.1.12, 1.2.1.59
   (2R)-2-Hydroxy-3-(phosphonooxy)-propanal_p + Orthophosphate_p + NAD+ <-> 3-Phospho-D-glyceroyl phosphate + NADH + H+_p  (compartment p)
   Genes: mRNA:PAV03_REGINAg0183851 or mRNA:PAV01_REGINAg0036821 or mRNA:PAV05_REGINAg0251051 or mRNA:PAV03_REGINAg0181921 or mRNA:PAV04_REGINAg0202111 or mRNA:PAV04_REGINAg0202111 or mRNA:PAV01_REGINAg0036821 or mRNA:PAV05_REGINAg0251051 or mRNA:PAV03_REGINAg0181921 or mRNA:PAV05_REGINAg0233491 or mRNA:PAV03_REGINAg0183851 or mRNA:PAV04_REGINAg0202111 or mRNA:PAV01_REGINAg0036821 or mRNA:PAV05_REGINAg0251051 or mRNA:PAV03_REGINAg0181921 or mRNA:PAV01_REGINAg0036821 or mRNA:PAV05_REGINAg0251051 or mRNA:PAV03_REGINAg0181921 or mRNA:PAV04_REGINAg0202111

17. fructose-bisphosphate aldolase, putative (R01070N_c), EC 4.1.2.13
   beta-D-Fructose 1,6-bisphosphate <-> Glycerone phosphate_c + (2R)-2-Hydroxy-3-(phosphonooxy)-propanal_c  (cytosol)
   Genes: mRNA:PAV01_REGINAg0047991 or mRNA:PAV07_REGINAg0345061 or mRNA:PAV08_REGINAg0375571 or mRNA:PAV08_REGINAg0375401 or mRNA:PAV07_REGINAg0338481 or mRNA:PAV07_REGINAg0338491 or mRNA:PAV06_REGINAg0279271 or mRNA:000216F_QUIVER_OBJg0427901 or mRNA:PAV07_REGINAg0345061 or mRNA:PAV08_REGINAg0375571 or mRNA:PAV08_REGINAg0375401 or mRNA:PAV01_REGINAg0047991 or mRNA:PAV07_REGINAg0338491 or mRNA:PAV07_REGINAg0338481 or mRNA:PAV06_REGINAg0279271 or mRNA:000216F_QUIVER_OBJg0427901 or mRNA:PAV01_REGINAg0047991 or mRNA:PAV07_REGINAg0345061 or mRNA:PAV08_REGINAg0375571 or mRNA:PAV08_REGINAg0375401 or mRNA:000216F_QUIVER_OBJg0427901 or mRNA:PAV07_REGINAg0338481 or mRNA:PAV07_REGINAg0338491 or mRNA:PAV06_REGINAg0279271 or mRNA:PAV01_REGINAg0047991 or mRNA:PAV07_REGINAg0345061 or mRNA:PAV08_REGINAg0375571 or mRNA:PAV08_REGINAg0375401 or mRNA:000216F_QUIVER_OBJg0427901 or mRNA:PAV07_REGINAg0338481 or mRNA:PAV07_REGINAg0338491 or mRNA:PAV06_REGINAg0279271 or mRNA:PAV01_REGINAg0047991 or mRNA:PAV07_REGINAg0345061 or mRNA:PAV08_REGINAg0375571 or mRNA:PAV08_REGINAg0375401 or mRNA:PAV08_REGINAg0375571 or mRNA:PAV07_REGINAg0345061 or mRNA:PAV08_REGINAg0375401 or mRNA:PAV01_REGINAg0047991

18. triosephosphate isomerase, chloroplast, putative (R01015_c), EC 5.3.1.1
   (2R)-2-Hydroxy-3-(phosphonooxy)-propanal_c <-> Glycerone phosphate_c  (cytosol)
   Genes: mRNA:PAV08_REGINAg0387251 or mRNA:PAV02_REGINAg0125781 or mRNA:PAV06_REGINAg0272591 or mRNA:PAV02_REGINAg0125781 or mRNA:PAV06_REGINAg0272591 or mRNA:PAV08_REGINAg0387251

19. fructose-bisphosphate aldolase, putative (R01070N_p), EC 4.1.2.13
   beta-D-Fructose 1,6-bisphosphate <-> Glycerone phosphate_p + (2R)-2-Hydroxy-3-(phosphonooxy)-propanal_p  (compartment p)
   Genes: mRNA:PAV01_REGINAg0047991 or mRNA:PAV07_REGINAg0345061 or mRNA:PAV08_REGINAg0375571 or mRNA:PAV08_REGINAg0375401 or mRNA:PAV07_REGINAg0338481 or mRNA:PAV07_REGINAg0338491 or mRNA:PAV06_REGINAg0279271 or mRNA:000216F_QUIVER_OBJg0427901 or mRNA:PAV07_REGINAg0345061 or mRNA:PAV08_REGINAg0375571 or mRNA:PAV08_REGINAg0375401 or mRNA:PAV01_REGINAg0047991 or mRNA:PAV07_REGINAg0338491 or mRNA:PAV07_REGINAg0338481 or mRNA:PAV06_REGINAg0279271 or mRNA:000216F_QUIVER_OBJg0427901 or mRNA:PAV01_REGINAg0047991 or mRNA:PAV07_REGINAg0345061 or mRNA:PAV08_REGINAg0375571 or mRNA:PAV08_REGINAg0375401 or mRNA:000216F_QUIVER_OBJg0427901 or mRNA:PAV07_REGINAg0338481 or mRNA:PAV07_REGINAg0338491 or mRNA:PAV06_REGINAg0279271 or mRNA:PAV01_REGINAg0047991 or mRNA:PAV07_REGINAg0345061 or mRNA:PAV08_REGINAg0375571 or mRNA:PAV08_REGINAg0375401 or mRNA:000216F_QUIVER_OBJg0427901 or mRNA:PAV07_REGINAg0338481 or mRNA:PAV07_REGINAg0338491 or mRNA:PAV06_REGINAg0279271 or mRNA:PAV01_REGINAg0047991 or mRNA:PAV07_REGINAg0345061 or mRNA:PAV08_REGINAg0375571 or mRNA:PAV08_REGINAg0375401 or mRNA:PAV08_REGINAg0375571 or mRNA:PAV07_REGINAg0345061 or mRNA:PAV08_REGINAg0375401 or mRNA:PAV01_REGINAg0047991

20. triosephosphate isomerase, chloroplast, putative (R01015_p), EC 5.3.1.1
   (2R)-2-Hydroxy-3-(phosphonooxy)-propanal_p <-> Glycerone phosphate_p  (compartment p)
   Genes: mRNA:PAV08_REGINAg0387251 or mRNA:PAV02_REGINAg0125781 or mRNA:PAV06_REGINAg0272591 or mRNA:PAV02_REGINAg0125781 or mRNA:PAV06_REGINAg0272591 or mRNA:PAV08_REGINAg0387251

21. 2,3-biphosphoglycerate-independent phosphoglycerate mutase, putative / phosphoglyceromutase, putative (R01518_c), EC 5.4.2.1
   2-Phospho-D-glycerate_c <-> 3-Phospho-D-glycerate_c  (cytosol)
   Genes: mRNA:PAV06_REGINAg0306791 or mRNA:PAV06_REGINAg0306791 or mRNA:PAV07_REGINAg0341361 or mRNA:PAV07_REGINAg0341371

22. 2,3-biphosphoglycerate-independent phosphoglycerate mutase, putative / phosphoglyceromutase, putative (R01518_p), EC 5.4.2.1
   2-Phospho-D-glycerate_p <-> 3-Phospho-D-glycerate_p  (compartment p)
   Genes: mRNA:PAV06_REGINAg0306791 or mRNA:PAV06_REGINAg0306791 or mRNA:PAV07_REGINAg0341361 or mRNA:PAV07_REGINAg0341371

23. aldose 1-epimerase family protein (R01602_c), EC 5.1.3.3
   alpha-D-Glucose_c <-> beta-D-Glucose  (cytosol)
   Genes: mRNA:PAV05_REGINAg0254781 or mRNA:PAV05_REGINAg0254781 or mRNA:PAV03_REGINAg0178011 or mRNA:PAV05_REGINAg0254781

24. glucose-6-phosphate isomerase, putative (R02740_p), EC 5.3.1.9
   alpha-D-Glucose 6-phosphate_p <-> beta-D-Fructose 6-phosphate  (compartment p)
   Genes: mRNA:PAV01_REGINAg0074671 or mRNA:PAV01_REGINAg0055981

Genes: mRNA:PAV02_REGINAg0120021, mRNA:PAV01_REGINAg0040631, mRNA:PAV04_REGINAg0195421, mRNA:000387F_QUIVER_OBJg0446981, mRNA:PAV08_REGINAg0359611, mRNA:PAV05_REGINAg0230211, mRNA:PAV06_REGINAg0269461, mRNA:000579F_QUIVER_OBJg0464441, mRNA:PAV06_REGINAg0304141, mRNA:PAV01_REGINAg0034781, mRNA:PAV05_REGINAg0230291, mRNA:PAV02_REGINAg0134771, mRNA:PAV06_REGINAg0262721, mRNA:000351F_QUIVER_OBJg0442391, mRNA:PAV04_REGINAg0202461, mRNA:000752F_QUIVER_OBJg0473561, mRNA:PAV07_REGINAg0339001, mRNA:PAV02_REGINAg0103431, mRNA:000136F_QUIVER_OBJg0421811, mRNA:PAV02_REGINAg0103391, mRNA:PAV05_REGINAg0258031, mRNA:PAV07_REGINAg0338701, mRNA:PAV02_REGINAg0131971, mRNA:PAV06_REGINAg0270701, mRNA:PAV05_REGINAg0239601, mRNA:PAV01_REGINAg0050451, mRNA:PAV08_REGINAg0387251, mRNA:PAV02_REGINAg0125781, mRNA:PAV06_REGINAg0272591, mRNA:PAV03_REGINAg0183851, mRNA:PAV01_REGINAg0036821, mRNA:PAV05_REGINAg0251051, mRNA:PAV03_REGINAg0181921, mRNA:PAV04_REGINAg0202111, mRNA:PAV05_REGINAg0233491, mRNA:PAV01_REGINAg0047991, mRNA:PAV07_REGINAg0345061, mRNA:PAV08_REGINAg0375571, mRNA:PAV08_REGINAg0375401, mRNA:PAV07_REGINAg0338481, mRNA:PAV07_REGINAg0338491, mRNA:PAV06_REGINAg0279271, mRNA:000216F_QUIVER_OBJg0427901, mRNA:PAV04_REGINAg0202441, mRNA:PAV04_REGINAg0202451, mRNA:PAV06_REGINAg0306791, mRNA:PAV07_REGINAg0341361, mRNA:PAV07_REGINAg0341371, mRNA:PAV01_REGINAg0054341, mRNA:PAV07_REGINAg0352201, mRNA:SCA_202g0407601, mRNA:PAV04_REGINAg0221751, mRNA:PAV06_REGINAg0294701, mRNA:PAV06_REGINAg0294251, mRNA:PAV05_REGINAg0254781, mRNA:PAV03_REGINAg0178011, mRNA:PAV01_REGINAg0074671, mRNA:PAV01_REGINAg0055981